One subsystem of Results_151012_ethanol_0.25_iMM904_NADcorrected_1127_FTHFLm (tlawrence3/Tasmanian-Devil), a genome-scale metabolic model of Saccharomyces cerevisiae S288C: 10 reactions and 58 genes.
The model file names no subsystems; reactions are grouped by the subsystem or pathway that their identifiers have in BiGG, VMH, KEGG or MetaCyc, so a group may be only a fragment of its pathway.

reaction | equation | compartment | EC | gene rule | PMID
ATP synthase  mitochondrial | ADP [mitochondrion] + 3 H [cytosol] + Phosphate [mitochondrion] -> ATP [mitochondrion] + H2O [mitochondrion] + 2 H [mitochondrion] | several | 3.6.3.14 | (ATP8 and ATP6 and OLI1 and ATP1 and ATP3 and ATP16 and INH1 and ATP5 and ATP17 and ATP2 and ATP7 and ATP14 and ATP18 and ATP4 and ATP15) or (ATP8 and ATP6 and OLI1 and ATP1 and ATP3 and ATP16 and INH1 and ATP5 and TIM11 and ATP17 and ATP2 and ATP7 and ATP14 and ATP18 and ATP19 and ATP4 and ATP15 and ATP20) | -
Formate  dehydrogenase  cytosolicmitochondrial | Formate [cytosol] + H [cytosol] + Ubiquinone_6 [mitochondrion] -> CO2 [cytosol] + Ubiquinol_6 [mitochondrion] | several | 1.2.2.1 | - | -
Fumarate reductase | FADH2 + Fumarate -> FAD + Succinate | mitochondrion | 1.3.5.1 | OSM1 | -
NADH dehydrogenase  cytosolicmitochondrial | H [cytosol] + Nicotinamide adenine dinucleotide reduced [cytosol] + Ubiquinone_6 [mitochondrion] -> NAD+ [cytosol] + Ubiquinol_6 [mitochondrion] | several | 1.6.99.3 | NDE1 or NDE2 | -
NADH dehydrogenase  mitochondrial | H + Nicotinamide adenine dinucleotide reduced + Ubiquinone_6 -> NAD+ + Ubiquinol_6 | mitochondrion | 1.6.99.3 | NDI1 or ACP1 | -
Inorganic diphosphatase | H2O + Diphosphate -> H + 2 Phosphate | mitochondrion | 3.6.1.1 | PPA2 | -
Succinate dehydrogenase  ubiquinone 6   mitochondrial | FADH2 + Ubiquinone_6 <-> FAD + Ubiquinol_6 | mitochondrion | 1.3.5.1 | (SDH4 and SDH3 and SDH1 and SDH2) or (SDH3 and SDH1 and SDH2 and SHH4) or (SDH4 and SDH1 and SDH2 and SHH3) or (SDH4 and SDH9 and SDH3 and SDH2) | -
Thioredoxin reductase (NADPH) | H + Nicotinamide adenine dinucleotide phosphate reduced + Oxidized_thioredoxin -> NADP+ + Reduced_thioredoxin | cytosol | 1.6.4.5, 1.8.1.9 | (TRR1 and TRR1) or TRX1 or (TRR1 and TRX2) | -
Cytochrome c oxidase  mitochondrial | 4 Ferrocytochrome_c [mitochondrion] + 6 H [mitochondrion] + O2 [mitochondrion] -> 4 Ferricytochrome_c [mitochondrion] + 2 H2O [mitochondrion] + 6 H [cytosol] | several | - | ((COX1 and COX2 and COX3 and COX9 and COX4 and COX13 and COX6 and COX12 and COX8 and COX7 and COX5A) and CYC7) or ((COX1 and COX2 and COX3 and COX9 and COX4 and COX13 and COX6 and COX12 and COX8 and COX7 and COX5A) and CYC1) or ((COX1 and COX2 and COX3 and COX9 and COX4 and COX13 and COX6 and COX5B and COX12 and COX8 and COX7) and CYC1) or ((COX1 and COX2 and COX3 and COX9 and COX4 and COX13 and COX6 and COX5B and COX12 and COX8 and COX7) and CYC7) | -
Ubiquinol 6 cytochrome c reductase | 2 Ferricytochrome_c [mitochondrion] + 1.5 H [mitochondrion] + Ubiquinol_6 [mitochondrion] -> 2 Ferrocytochrome_c [mitochondrion] + 1.5 H [cytosol] + Ubiquinone_6 [mitochondrion] | several | - | ((COB and COR1 and QCR7 and RIP1 and QCR6 and QCR9 and QCR10 and QCR8 and CYT1 and QCR2) and CYC7) or ((COB and COR1 and QCR7 and RIP1 and QCR6 and QCR9 and QCR10 and QCR8 and CYT1 and QCR2) and CYC1) | -

Subsystem: Oxidative Phosphorylation